SRR9222124.asm1 (Gibbons-Lab/2021_microbiome_course_data): Secondary transporters
Organism: an organism or community that the file does not name
12 reactions and 14 genes.
The model file names no subsystems; reactions are grouped by the subsystem or pathway that their identifiers have in BiGG, VMH, KEGG or MetaCyc, so a group may be only a fragment of its pathway.

1. ABG4t2
   4-aminobenzoate-glutamate [extracellular space] + H+ [extracellular space] → 4-aminobenzoate-glutamate [cytosol] + H+ [cytosol]
   Genes: k79_11_18 or k79_89_206

2. CAt6
   Calcium [cytosol] + Sodium [extracellular space] ⇌ Calcium [extracellular space] + Sodium [cytosol]
   Genes: k79_49_3

3. CELBt2
   Cellobiose [extracellular space] + H+ [extracellular space] → Cellobiose [cytosol] + H+ [cytosol]
   Genes: k79_115_44

4. 2-dehydro-3-deoxy-D-gluconate transport via proton symport, reversible (DDGLCNt2r)
   2-Dehydro-3-deoxy-D-gluconate [extracellular space] + H+ [extracellular space] → 2-Dehydro-3-deoxy-D-gluconate [cytosol] + H+ [cytosol]
   Genes: k79_122_54

5. GALt2_3
   Beta D-Galactose [extracellular space] + H+ [extracellular space] → Beta D-Galactose [cytosol] + H+ [cytosol]
   Genes: k79_115_44

6. GLCAt2
   Alpha D-glucose [extracellular space] + H+ [extracellular space] → Alpha D-glucose [cytosol] + H+ [cytosol]
   Genes: k79_115_44

7. MALt3r
   H+ [extracellular space] + L-Malate [cytosol] → H+ [cytosol] + L-Malate [extracellular space]
   Genes: k79_44_20 or k79_48_11

8. NAt6
   H+ [extracellular space] + Sodium [extracellular space] → H+ [cytosol] + Sodium [cytosol]
   Genes: k79_107_32 or k79_89_169

9. D sorbitol transport in via proton symport (SBTt2)
   H+ [extracellular space] + D-Sorbitol [extracellular space] → H+ [cytosol] + D-Sorbitol [cytosol]
   Genes: k79_115_44 or k79_79_56

10. XANt3
   Uracil [extracellular space] + Xanthine [extracellular space] → Uracil [cytosol] + Xanthine [cytosol]
   Genes: k79_49_8

11. Major Facilitator(MFS) TCDB:2.A.18.6.3 (r1143)
   L-Aspartate [extracellular space] + Sodium [extracellular space] → L-Aspartate [cytosol] + Sodium [cytosol]
   Genes: k79_107_23 or k79_55_57

12. Major Facilitator(MFS) TCDB:2.A.1.14.6 (r2136)
   Sodium [extracellular space] + Phosphate [extracellular space] → Sodium [cytosol] + Phosphate [cytosol]
   Genes: k79_57_33

Genes: k79_11_18, k79_89_206, k79_49_3, k79_115_44, k79_122_54, k79_44_20, k79_48_11, k79_107_32, k79_89_169, k79_79_56, k79_49_8, k79_107_23, k79_55_57, k79_57_33